MGYG000314960.gff (ParkinsonLab/ChickenGIT_modeling): L-lysine degradation X
Organism: an organism or community that the file does not name
4 reactions and 1 gene.

1. 3-aminopropanal:NAD+ oxidoreductase, EC 1.2.1.3, 1.1.1.70
   2 H+ + NADH + beta-Alanine <-> H2O + NAD + 3-Aminopropanal  (cytosol)
   Genes: MGYG000314960_4_14724_16154

2. glutarate-semialdehyde:NAD+ oxidoreductase, EC 1.2.1.20
   H2O + NAD + 5-Oxopentanoate <-> 2 H+ + NADH + Glutarate  (cytosol)
   Genes: MGYG000314960_4_14724_16154

3. 4-aminobutanal:NAD+ 1-oxidoreductase, EC 1.2.1.3, 1.1.1.70
   H2O + NAD + 4-Aminobutanal -> 2 H+ + NADH + GABA  (cytosol)
   Genes: MGYG000314960_4_14724_16154

4. 1-pyrroline dehydrogenase, EC 1.2.1.19, 1.5.1.35
   2 H2O + NAD + 1-Pyrroline -> 2 H+ + NADH + GABA  (cytosol)
   Genes: MGYG000314960_4_14724_16154